Valine, leucine and isoleucine degradation in Bifidobacteriaceae bacterium NR002
Subsystem of 2676754.3 (emmamglass/Gardnerella_Pangenome), a genome-scale metabolic model of Bifidobacteriaceae bacterium NR002. It holds 4 reactions and 3 genes.
The model file names no subsystems; reactions are grouped by the subsystem or pathway that their identifiers have in BiGG, VMH, KEGG or MetaCyc, so a group may be only a fragment of its pathway.
The model names genes by KEGG entries, such as gva:HMPREF0424_0858. These are probably homologs, not this organism's own genes.

1. Valine Transaminase (rxn38055_c), EC 2.6.1.42, 2.6.1.6
   2-Oxoglutarate + L-Valine <=> 3-Methyl-2-oxobutanoate + L-Glutamate  (cytosol)
   Genes: gva:HMPREF0424_0858

2. Isoleucine Transaminase (rxn38053_c), EC 2.6.1.42
   L-Isoleucine + 2-Oxoglutarate <=> 3MOP + L-Glutamate  (cytosol)
   Genes: gva:HMPREF0424_0858

3. BRANCHED-CHAINAMINOTRANSFERLEU-RXN (rxn38054_c), EC 2.6.1.42, 2.6.1.6, 2.6.1.67
   L-Leucine + 2-Oxoglutarate <=> 4MOP + L-Glutamate  (cytosol)
   Genes: gva:HMPREF0424_0858

4. Propionyl-Coa Carboxylase (rxn20619_c), EC 6.4.1.3
   Propionyl-CoA + H2CO3 + ATP => D-methylmalonyl-CoA + ADP + Phosphate + H+  (cytosol)
   Genes: gvh:HMPREF9231_0304 or gva:HMPREF0424_1199